# Cardiolipin Biosynthesis CL(a-13:0/i-13:0/a-17:0/a-17:0)[rac] (PW448231)

Organism: Mus musculus
Category: Metabolic
Propagated by homology from PW386900

## Summary
Cardiolipin (CL) is an important component of the inner mitochondrial membrane where it constitutes about 20% of the total lipid composition. It is essential for the optimal function of numerous enzymes that are involved in mitochondrial energy metabolism (Wikipedia). Cardiolipin biosynthesis occurs mainly in the mitochondria, but there also exists an alternative synthesis route for CDP-diacylglycerol that takes place in the endoplasmic reticulum. This second route may supplement this pathway. All membrane-localized enzymes are coloured dark green in the image. First, dihydroxyacetone phosphate (or glycerone phosphate) from glycolysis is used by the cytosolic enzyme glycerol-3-phosphate dehydrogenase [NAD(+)] to synthesize sn-glycerol 3-phosphate. Second, the mitochondrial outer membrane enzyme glycerol-3-phosphate acyltransferase esterifies an acyl-group to the sn-1 position of sn-glycerol 3-phosphate to form 1-acyl-sn-glycerol 3-phosphate (lysophosphatidic acid or LPA). Third, the enzyme 1-acyl-sn-glycerol-3-phosphate acyltransferase converts LPA into phosphatidic acid (PA or 1,2-diacyl-sn-glycerol 3-phosphate) by esterifying an acyl-group to the sn-2 position of the glycerol backbone. PA is then transferred to the inner mitochondrial membrane to continue cardiolipin synthesis. Fourth, magnesium-dependent phosphatidate cytidylyltransferase catalyzes the conversion of PA into CDP-diacylglycerol. Fifth, CDP-diacylglycerol--glycerol-3-phosphate 3-phosphatidyltransferase synthesizes phosphatidylglycerophosphate (PGP). Sixth, phosphatidylglycerophosphatase and protein-tyrosine phosphatase dephosphorylates PGP to form phosphatidylglycerol (PG). Last, cardiolipin synthase catalyzes the synthesis of cardiolipin by transferring a phosphatidyl group from a second CDP-diacylglycerol to PG. It requires a divalent metal cation cofactor.

## Reactions among these elements
1. Dihydroxyacetone phosphate + NADH => Glycerol 3-phosphate + NAD; catalyst: Glycerol-3-phosphate dehydrogenase [NAD(+)], cytoplasmic (Gpd1)
2. Anteisotridecanoyl-CoA + Glycerol 3-phosphate => Coenzyme A + LysoPA(a-13:0/0:0); catalyst: Glycerol-3-phosphate acyltransferase
3. LysoPA(a-13:0/0:0) + Isotridecanoyl-CoA => PA(a-13:0/i-13:0) + Coenzyme A; catalyst: 1-Acyl-sn-glycerol-3-phosphate acyltransferase epsilon
4. Cytidine triphosphate + PA(a-13:0/i-13:0) => Pyrophosphate + CDP-DG(a-13:0/i-13:0); catalyst: Phosphatidate cytidylyltransferase 2
5. CDP-DG(a-13:0/i-13:0) + Glycerol 3-phosphate => PGP(a-13:0/i-13:0) + Cytidine monophosphate; catalyst: CDP-diacylglycerol--glycerol-3-phosphate 3-phosphatidyltransferase, mitochondrial

## Proteins
Glycerol-3-phosphate dehydrogenase [NAD(+)], cytoplasmic (Gpd1, P13707); Glycerol-3-phosphate dehydrogenase [NAD(+)], cytoplasmic (Gpd1, Q5DTS5); 1-Acyl-sn-glycerol-3-phosphate acyltransferase epsilon (Agpat5, Q9D1E8); 1-acyl-sn-glycerol-3-phosphate acyltransferase epsilon (Agpat5, Q8CGN6); Phosphatidate cytidylyltransferase 2 (Cds2, Q99L43); Phosphatidate cytidylyltransferase 2 (Cds2, Q6NSU1); CDP-diacylglycerol--glycerol-3-phosphate 3-phosphatidyltransferase, mitochondrial (Pgs1, Q8BHF7); CDP-diacylglycerol--glycerol-3-phosphate 3-phosphatidyltransferase, mitochondrial (Pgs1, Q8R4R7); Phosphatidylglycerophosphatase and protein-tyrosine phosphatase 1 (Ptpmt1, Q66GT5); Phosphatidylglycerophosphatase and protein-tyrosine phosphatase 1 (Ptpmt1, Q9D622); Glycerol-3-phosphate acyltransferase; Cardiolipin synthase

## Genes in the diagram
Gpam, Crls1

## Metabolites
Anteisotridecanoyl-CoA; CDP-DG(a-13:0/i-13:0); CDP-DG(a-17:0/a-17:0); Coenzyme A; Cytidine monophosphate; Cytidine triphosphate; Dihydroxyacetone phosphate; Glycerol 3-phosphate; Hydrogen Ion; Isotridecanoyl-CoA; LysoPA(a-13:0/0:0); NAD; NADH; PA(a-13:0/i-13:0); PG(16:0/16:0); PGP(a-13:0/i-13:0); Phosphate; Pyrophosphate; Water